One subsystem of AGORA2 Mycobacterium abscessus 4S 0116 R, a genome-scale metabolic model of Mycobacterium abscessus 4S 0116 R, version 2.01: 8 reactions and 29 genes.
Reactions are grouped by the subsystem they have in other AGORA2 strains.

reaction | equation | compartment | EC | gene rule | PMID
acyl-CoA dehydrogenase (hexanoyl-CoA) | H+ + trans-Hex-2-enoyl-CoA + NADH <=> Hexanoyl-CoA (n-C6:0CoA) + NAD+ | cytoplasm | 1.3.8.1 | HJ96_RS02865 or HJ96_RS03935 or HJ96_RS21370 or HJ96_RS07140 or HJ96_RS19565 | -
Hydroxymethylglutaryl-CoA lyase | Hydroxymethylglutaryl-CoA => Acetoacetate + Acetyl-CoA | cytoplasm | 4.1.3.4 | HJ96_RS02680 or HJ96_RS01430 | -
malate decarboxylating oxidoreductase (decarboxylating) | D-Malate + NAD+ => CO2 + NADH + Pyruvate | cytoplasm | 1.1.1.83 | HJ96_RS02495 and HJ96_RS02495 | -
acetoacetyl-CoA reductase reversible | Acetoacetyl-CoA + H+ + NADPH => (S)-3-hydroxybutanoyl-CoA(4-) + NADP+ | cytoplasm | - | HJ96_RS18760 or HJ96_RS04250 or HJ96_RS18755 | -
(S)-3-Hydroxybutanoyl-coa[c] 3-epimerase | (S)-3-hydroxybutanoyl-CoA(4-) <=> (R)-3-hydroxybutanoyl-CoA(4-) | cytoplasm | 5.1.2.3 | HJ96_RS18320 | -
succinate-semialdehyde dehydrogenase (NAD), reversible | H2O + NAD+ + Succinic semialdehyde <=> 2 H+ + NADH + Succinate | cytoplasm | 1.2.1.16, 1.2.1.24 | HJ96_RS07215 or HJ96_RS02935 | -
acyl-CoA dehydrogenase (butanoyl-CoA) | crotonoyl-CoA(4-) + H+ + NADH <=> Butanoyl-CoA + NAD+ | cytoplasm | 1.3.8.1 | HJ96_RS19565 or HJ96_RS07140 or HJ96_RS21370 or HJ96_RS03935 or HJ96_RS02865 or HJ96_RS09725 or HJ96_RS21915 or HJ96_RS19560 or HJ96_RS06600 or HJ96_RS22245 or HJ96_RS19570 or HJ96_RS00515 or HJ96_RS09320 or HJ96_RS20720 or HJ96_RS12455 or HJ96_RS17395 or HJ96_RS14095 or HJ96_RS06515 | -
acyl-CoA dehydrogenase (butanoyl-CoA) | Butanoyl-CoA + FAD => crotonoyl-CoA(4-) + FADH2 | cytoplasm | - | HJ96_RS17380 or HJ96_RS01990 | -

Subsystem: Butanoate metabolism